One subsystem of iNRG857_1313 (pascalaldo/bigg_models_data), a genome-scale metabolic model of an organism or community that the file does not name: 246 reactions and 24 genes (part 1 of 2).

reaction | equation | compartment | EC | gene rule | PMID
acyl-(acyl carrier protein):phosphate acyltransferase (C12:0) | Dodecanoyl-ACP (n-C12:0ACP) + Phosphate + H+ => Dodecanoly-phosphate (n-C12:0) + acyl carrier protein | cytosol | - | NRG857_05275 and NRG857_05255 | -
acyl-phosphate:glycerol-3-phosphate acyltransferase (C12:0) | Dodecanoly-phosphate (n-C12:0) + Glycerol 3-phosphate => 1-dodecanoyl-sn-glycerol 3-phosphate + Phosphate + H+ | cytosol | - | NRG857_15235 | -
1-tetradecanoyl-sn-glycerol 3-phosphate O-acyltransferase (n-C12:0) | Dodecanoyl-ACP (n-C12:0ACP) + 1-dodecanoyl-sn-glycerol 3-phosphate => 1,2-didodecanoyl-sn-glycerol 3-phosphate + acyl carrier protein | cytosol | 2.3.1.51 | NRG857_14995 | -
CDP-diacylglycerol synthetase (n-C12:0) | CTP + H+ + 1,2-didodecanoyl-sn-glycerol 3-phosphate => Diphosphate + CDP-1,2-didodecanoylglycerol | cytosol | 2.7.7.41 | NRG857_00895 | -
CDP-Diacylglycerol pyrophostatase (n-C12:0) | H2O + CDP-1,2-didodecanoylglycerol => CMP + 2 H+ + 1,2-didodecanoyl-sn-glycerol 3-phosphate | cytosol | 3.6.1.26 | NRG857_19560 | -
Phosphatidate phosphatase (n-C12:0) | H2O + 1,2-didodecanoyl-sn-glycerol 3-phosphate => 1,2-Diacyl-sn-glycerol (didodecanoyl, n-C12:0) + Phosphate | cytosol | - | NRG857_06570 | -
diacylglycerol kinase (n-C12:0) | 1,2-Diacyl-sn-glycerol (didodecanoyl, n-C12:0) + ATP => ADP + H+ + 1,2-didodecanoyl-sn-glycerol 3-phosphate | cytosol | - | NRG857_20200 | -
Phosphatidylglycerol synthase (n-C12:0) | Glycerol 3-phosphate + CDP-1,2-didodecanoylglycerol => Phosphatidylglycerophosphate (didodecanoyl, n-C12:0) + CMP + H+ | cytosol | 2.7.8.5 | NRG857_09550 | -
phosphatidylglycerol phosphate phosphatase (n-C14:0) | Phosphatidylglycerophosphate (didodecanoyl, n-C12:0) + H2O => Phosphatidylglycerol (didodecanoyl, n-C12:0) + Phosphate | cytosol | 3.1.3.27 | NRG857_06570 or NRG857_01965 | -
Lysophospholipase L2 (acyltransferase, 2-acyl-glycerophosphoethanolamine, n-C12:0) | 2-Acyl-sn-glycero-3-phosphoethanolamine (n-C12:0) + Phosphatidylglycerol (didodecanoyl, n-C12:0) => acyl phosphatidylglycerol (n-C12:0) + sn-Glycero-3-phosphoethanolamine | cytosol | - | NRG857_18985 | -
Glycerophosphodiester phosphodiesterase (Glycerophosphoethanolamine) | H2O + sn-Glycero-3-phosphoethanolamine => H+ + Glycerol 3-phosphate + Ethanolamine | cytosol | 3.1.4.2, 3.1.4.46 | NRG857_17100 | -
acyl-phosphate:glycerol-3-phosphate acyltransferase (C14:0) | Tetradecanoyl-phosphate (n-C14:0) + Glycerol 3-phosphate => 1-tetradecanoyl-sn-glycerol 3-phosphate + Phosphate + H+ | cytosol | - | NRG857_15235 | -
1-tetradecanoyl-sn-glycerol 3-phosphate O-acyltransferase (n-C14:0) | 1-tetradecanoyl-sn-glycerol 3-phosphate + Myristoyl-ACP (n-C14:0ACP) => acyl carrier protein + 1,2-ditetradecanoyl-sn-glycerol 3-phosphate | cytosol | 2.3.1.51 | NRG857_14995 | -
CDP-diacylglycerol synthetase (n-C14:0) | CTP + 1,2-ditetradecanoyl-sn-glycerol 3-phosphate + H+ => CDP-1,2-ditetradecanoylglycerol + Diphosphate | cytosol | 2.7.7.41 | NRG857_00895 | -
CDP-Diacylglycerol pyrophostatase (n-C14:0) | CDP-1,2-ditetradecanoylglycerol + H2O => CMP + 1,2-ditetradecanoyl-sn-glycerol 3-phosphate + 2 H+ | cytosol | 3.6.1.26 | NRG857_19560 | -
Phosphatidate phosphatase (n-C14:0) | H2O + 1,2-ditetradecanoyl-sn-glycerol 3-phosphate => Phosphate + 1,2-Diacyl-sn-glycerol (ditetradecanoyl, n-C14:0) | cytosol | - | NRG857_06570 | -
diacylglycerol kinase (n-C14:0) | ATP + 1,2-Diacyl-sn-glycerol (ditetradecanoyl, n-C14:0) => ADP + H+ + 1,2-ditetradecanoyl-sn-glycerol 3-phosphate | cytosol | - | NRG857_20200 | -
Phosphatidylglycerol synthase (n-C14:0) | CDP-1,2-ditetradecanoylglycerol + Glycerol 3-phosphate => CMP + H+ + Phosphatidylglycerophosphate (ditetradecanoyl, n-C14:0) | cytosol | - | NRG857_09550 | -
phosphatidylglycerol phosphate phosphatase (n-C14:0) | H2O + Phosphatidylglycerophosphate (ditetradecanoyl, n-C14:0) => Phosphatidylglycerol (ditetradecanoyl, n-C14:0) + Phosphate | cytosol | - | NRG857_06570 or NRG857_01965 | -
Lysophospholipase L2 (acyltransferase, 2-acyl-glycerophosphoethanolamine, n-C14:0) | Phosphatidylglycerol (ditetradecanoyl, n-C14:0) + 2-Acyl-sn-glycero-3-phosphoethanolamine (n-C14:0) => acyl phosphatidylglycerol (n-C14:0) + sn-Glycero-3-phosphoethanolamine | cytosol | - | NRG857_18985 | -
Lysophospholipase L2 (acyltransferase, 2-acyl-glycerophosphoglycerol, n-C14:0) | Phosphatidylglycerol (ditetradecanoyl, n-C14:0) + 2-Acyl-sn-glycero-3-phosphoglycerol (n-C14:0) => acyl phosphatidylglycerol (n-C14:0) + Glycerophosphoglycerol | cytosol | - | NRG857_18985 | -
Glycerophosphodiester phosphodiesterase (Glycerophosphoglycerol) | H2O + Glycerophosphoglycerol => Glycerol + H+ + Glycerol 3-phosphate | cytosol | 3.1.4.46 | NRG857_17100 | -
acyl-phosphate:glycerol-3-phosphate acyltransferase (C14:1) | Glycerol 3-phosphate + Tetradecanoyl-phosphate (n-C14:1) => 1-tetradec-7-enoyl-sn-glycerol 3-phosphate + Phosphate + H+ | cytosol | - | NRG857_15235 | -
1-tetradec-7-enoyl-sn-glycerol 3-phosphate O-acyltransferase (n-C14:1) | cis-tetradec-7-enoyl-[acyl-carrier protein] (n-C14:1) + 1-tetradec-7-enoyl-sn-glycerol 3-phosphate => acyl carrier protein + 1,2-ditetradec-7-enoyl-sn-glycerol 3-phosphate | cytosol | 2.3.1.51 | NRG857_14995 | -
CDP-diacylglycerol synthetase (n-C14:1) | CTP + 1,2-ditetradec-7-enoyl-sn-glycerol 3-phosphate + H+ => CDP-1,2-ditetradec-7-enoylglycerol + Diphosphate | cytosol | 2.7.7.41 | NRG857_00895 | -
CDP-Diacylglycerol pyrophostatase (n-C14:1) | H2O + CDP-1,2-ditetradec-7-enoylglycerol => CMP + 1,2-ditetradec-7-enoyl-sn-glycerol 3-phosphate + 2 H+ | cytosol | 3.6.1.26 | NRG857_19560 | -
Phosphatidate phosphatase (n-C14:1) | H2O + 1,2-ditetradec-7-enoyl-sn-glycerol 3-phosphate => 1,2-Diacyl-sn-glycerol (ditetradec-7-enoyl, n-C14:1) + Phosphate | cytosol | - | NRG857_06570 | -
diacylglycerol kinase (n-C14:1) | 1,2-Diacyl-sn-glycerol (ditetradec-7-enoyl, n-C14:1) + ATP => ADP + 1,2-ditetradec-7-enoyl-sn-glycerol 3-phosphate + H+ | cytosol | - | NRG857_20200 | -
Phosphatidylglycerol synthase (n-C14:1) | CDP-1,2-ditetradec-7-enoylglycerol + Glycerol 3-phosphate => Phosphatidylglycerophosphate (ditetradec-7-enoyl, n-C14:1) + CMP + H+ | cytosol | - | NRG857_09550 | -
phosphatidylglycerol phosphate phosphatase (n-C14:1) | H2O + Phosphatidylglycerophosphate (ditetradec-7-enoyl, n-C14:1) => Phosphatidylglycerol (ditetradec-7-enoyl, n-C14:1) + Phosphate | cytosol | - | NRG857_06570 or NRG857_01965 | -
Lysophospholipase L2 (acyltransferase, 2-acyl-glycerophosphoethanolamine, n-C14:1) | 2-Acyl-sn-glycero-3-phosphoethanolamine (n-C14:1) + Phosphatidylglycerol (ditetradec-7-enoyl, n-C14:1) => acyl phosphatidylglycerol (n-C14:1) + sn-Glycero-3-phosphoethanolamine | cytosol | - | NRG857_18985 | -
Lysophospholipase L2 (acyltransferase, 2-acyl-glycerophosphoglycerol, n-C14:1) | Phosphatidylglycerol (ditetradec-7-enoyl, n-C14:1) + 2-Acyl-sn-glycero-3-phosphoglycerol (n-C14:1) => acyl phosphatidylglycerol (n-C14:1) + Glycerophosphoglycerol | cytosol | - | NRG857_18985 | -
Phosphatidylserine syntase (n-C14:1) | CDP-1,2-ditetradec-7-enoylglycerol + L-Serine => phosphatidylserine (ditetradec-7-enoyl, n-C14:1) + CMP + H+ | cytosol | - | NRG857_12840 | -
Phosphatidylserine decarboxylase (n-C14:1) | H+ + phosphatidylserine (ditetradec-7-enoyl, n-C14:1) => CO2 + phosphatidylethanolamine (ditetradec-7-enoyl, n-C14:1) | cytosol | - | NRG857_21160 | -
acyl-phosphate:glycerol-3-phosphate acyltransferase (C16:0) | Hexadecanoyl-phosphate (n-C16:0) + Glycerol 3-phosphate => 1-hexadecanoyl-sn-glycerol 3-phosphate + Phosphate + H+ | cytosol | - | NRG857_15235 | -
1-hexadecanoyl-sn-glycerol 3-phosphate O-acyltransferase (n-C16:0) | 1-hexadecanoyl-sn-glycerol 3-phosphate + Palmitoyl-ACP (n-C16:0ACP) => 1,2-dihexadecanoyl-sn-glycerol 3-phosphate + acyl carrier protein | cytosol | 2.3.1.51 | NRG857_14995 | -
CDP-diacylglycerol synthetase (n-C16:0) | CTP + H+ + 1,2-dihexadecanoyl-sn-glycerol 3-phosphate => CDP-1,2-dihexadecanoylglycerol + Diphosphate | cytosol | 2.7.7.41 | NRG857_00895 | -
CDP-Diacylglycerol pyrophostatase (n-C16:0) | H2O + CDP-1,2-dihexadecanoylglycerol => CMP + 2 H+ + 1,2-dihexadecanoyl-sn-glycerol 3-phosphate | cytosol | 3.6.1.26 | NRG857_19560 | -
Phosphatidate phosphatase (n-C16:0) | H2O + 1,2-dihexadecanoyl-sn-glycerol 3-phosphate => 1,2-Diacyl-sn-glycerol (dihexadecanoyl, n-C16:0) + Phosphate | cytosol | 3.1.3.4 | NRG857_06570 | -
diacylglycerol kinase (n-C16:0) | 1,2-Diacyl-sn-glycerol (dihexadecanoyl, n-C16:0) + ATP => ADP + H+ + 1,2-dihexadecanoyl-sn-glycerol 3-phosphate | cytosol | 2.7.1.107 | NRG857_20200 | -
Phosphatidylglycerol synthase (n-C16:0) | CDP-1,2-dihexadecanoylglycerol + Glycerol 3-phosphate => CMP + Phosphatidylglycerophosphate (dihexadecanoyl, n-C16:0) + H+ | cytosol | 2.7.8.5 | NRG857_09550 | -
phosphatidylglycerol phosphate phosphatase (n-C16:0) | H2O + Phosphatidylglycerophosphate (dihexadecanoyl, n-C16:0) => Phosphate + Phosphatidylglycerol (dihexadecanoyl, n-C16:0) | cytosol | 3.1.3.27 | NRG857_01965 or NRG857_06570 | -
Lysophospholipase L2 (acyltransferase, 2-acyl-glycerophosphoethanolamine, n-C16:0) | 2-Acyl-sn-glycero-3-phosphoethanolamine (n-C16:0) + Phosphatidylglycerol (dihexadecanoyl, n-C16:0) => sn-Glycero-3-phosphoethanolamine + acyl phosphatidylglycerol (n-C16:0) | cytosol | - | NRG857_18985 | -
Lysophospholipase L2 (acyltransferase, 2-acyl-glycerophosphoglycerol, n-C16:0) | 2-Acyl-sn-glycero-3-phosphoglycerol (n-C16:0) + Phosphatidylglycerol (dihexadecanoyl, n-C16:0) => acyl phosphatidylglycerol (n-C16:0) + Glycerophosphoglycerol | cytosol | - | NRG857_18985 | -
Phosphatidylserine syntase (n-C16:0) | CDP-1,2-dihexadecanoylglycerol + L-Serine => phosphatidylserine (dihexadecanoyl, n-C16:0) + CMP + H+ | cytosol | 2.7.8.8 | NRG857_12840 | -
Phosphatidylserine decarboxylase (n-C16:0) | phosphatidylserine (dihexadecanoyl, n-C16:0) + H+ => phosphatidylethanolamine (dihexadecanoyl, n-C16:0) + CO2 | cytosol | 4.1.1.65 | NRG857_21160 | -
acyl-phosphate:glycerol-3-phosphate acyltransferase (C16:1) | Hexadecanoyl-phosphate (n-C16:1) + Glycerol 3-phosphate => Phosphate + H+ + 1-hexadec-9-enoyl-sn-glycerol 3-phosphate | cytosol | - | NRG857_15235 | -
1-hexadec-7-enoyl-sn-glycerol 3-phosphate O-acyltransferase (n-C16:1) | cis-hexadec-9-enoyl-[acyl-carrier protein] (n-C16:1) + 1-hexadec-9-enoyl-sn-glycerol 3-phosphate => acyl carrier protein + 1,2-dihexadec-9-enoyl-sn-glycerol 3-phosphate | cytosol | 2.3.1.51 | NRG857_14995 | -
CDP-diacylglycerol synthetase (n-C16:1) | CTP + H+ + 1,2-dihexadec-9-enoyl-sn-glycerol 3-phosphate => CDP-1,2-dihexadec-9-enoylglycerol + Diphosphate | cytosol | 2.7.7.41 | NRG857_00895 | -
CDP-Diacylglycerol pyrophostatase (n-C16:1) | H2O + CDP-1,2-dihexadec-9-enoylglycerol => CMP + 2 H+ + 1,2-dihexadec-9-enoyl-sn-glycerol 3-phosphate | cytosol | 3.6.1.26 | NRG857_19560 | -
Phosphatidate phosphatase (n-C16:1) | H2O + 1,2-dihexadec-9-enoyl-sn-glycerol 3-phosphate => 1,2-Diacyl-sn-glycerol (dihexadec-9-enoyl, n-C16:1) + Phosphate | cytosol | - | NRG857_06570 | -
diacylglycerol kinase (n-C16:1) | 1,2-Diacyl-sn-glycerol (dihexadec-9-enoyl, n-C16:1) + ATP => ADP + H+ + 1,2-dihexadec-9-enoyl-sn-glycerol 3-phosphate | cytosol | - | NRG857_20200 | -
Phosphatidylglycerol synthase (n-C16:1) | CDP-1,2-dihexadec-9-enoylglycerol + Glycerol 3-phosphate => CMP + H+ + Phosphatidylglycerophosphate (dihexadec-9-enoyl, n-C16:1) | cytosol | 2.7.8.5 | NRG857_09550 | -
phosphatidylglycerol phosphate phosphatase (n-C16:1) | H2O + Phosphatidylglycerophosphate (dihexadec-9-enoyl, n-C16:1) => Phosphatidylglycerol (dihexadec-9-enoyl, n-C16:1) + Phosphate | cytosol | 3.1.3.27 | NRG857_06570 or NRG857_01965 | -
cyclopropane fatty acid synthase (Phosphatidylglycerol, n-C16:0) | 2 S-Adenosyl-L-methionine + Phosphatidylglycerol (dihexadec-9-enoyl, n-C16:1) => 2 S-Adenosyl-L-homocysteine + cyclopropane phosphatidylglycerol (dihexadec-9,10-cyclo-anoyl, n-C16:0 cyclo) + 2 H+ | cytosol | 2.1.1.79 | NRG857_08330 | -
Lysophospholipase L2 (acyltransferase, 2-acyl-glycerophosphoethanolamine, n-C16:1) | 2-Acyl-sn-glycero-3-phosphoethanolamine (n-C16:1) + Phosphatidylglycerol (dihexadec-9-enoyl, n-C16:1) => acyl phosphatidylglycerol (n-C16:1) + sn-Glycero-3-phosphoethanolamine | cytosol | - | NRG857_18985 | -
Lysophospholipase L2 (acyltransferase, 2-acyl-glycerophosphoglycerol, n-C16:1) | 2-Acyl-sn-glycero-3-phosphoglycerol (n-C16:1) + Phosphatidylglycerol (dihexadec-9-enoyl, n-C16:1) => acyl phosphatidylglycerol (n-C16:1) + Glycerophosphoglycerol | cytosol | - | NRG857_18985 | -
Phosphatidylserine syntase (n-C16:1) | CDP-1,2-dihexadec-9-enoylglycerol + L-Serine => phosphatidylserine (dihexadec-9-enoyl, n-C16:1) + CMP + H+ | cytosol | 2.7.8.8 | NRG857_12840 | -
Phosphatidylserine decarboxylase (n-C16:1) | H+ + phosphatidylserine (dihexadec-9-enoyl, n-C16:1) => CO2 + phosphatidylethanolamine (dihexadec-9enoyl, n-C16:1) | cytosol | 4.1.1.65 | NRG857_21160 | -
cyclopropane fatty acid synthase (Phosphatidylethanolamine, n-C16:0) | phosphatidylethanolamine (dihexadec-9enoyl, n-C16:1) + 2 S-Adenosyl-L-methionine => 2 S-Adenosyl-L-homocysteine + cyclopropane phosphatidylethanolamine (dihexadec-9,10-cyclo-anoyl, n-C16:0 cyclo) + 2 H+ | cytosol | 2.1.1.79 | NRG857_08330 | -
acyl-phosphate:glycerol-3-phosphate acyltransferase (C18:0) | Octadecanoyl-phosphate (n-C18:0) + Glycerol 3-phosphate => 1-octadecanoyl-sn-glycerol 3-phosphate + H+ + Phosphate | cytosol | - | NRG857_15235 | -
1-octadecanoyl-sn-glycerol 3-phosphate O-acyltransferase (n-C18:0) | 1-octadecanoyl-sn-glycerol 3-phosphate + Octadecanoyl-ACP (n-C18:0ACP) => acyl carrier protein + 1,2-dioctadecanoyl-sn-glycerol 3-phosphate | cytosol | 2.3.1.51 | NRG857_14995 | -
CDP-diacylglycerol synthetase (n-C18:0) | CTP + 1,2-dioctadecanoyl-sn-glycerol 3-phosphate + H+ => CDP-1,2-dioctadecanoylglycerol + Diphosphate | cytosol | 2.7.7.41 | NRG857_00895 | -
CDP-Diacylglycerol pyrophostatase (n-C18:0) | H2O + CDP-1,2-dioctadecanoylglycerol => CMP + 1,2-dioctadecanoyl-sn-glycerol 3-phosphate + 2 H+ | cytosol | 3.6.1.26 | NRG857_19560 | -
Phosphatidate phosphatase (n-C18:0) | H2O + 1,2-dioctadecanoyl-sn-glycerol 3-phosphate => Phosphate + 1,2-Diacyl-sn-glycerol (dioctadecanoyl, n-C18:0) | cytosol | - | NRG857_06570 | -
diacylglycerol kinase (n-C18:0) | ATP + 1,2-Diacyl-sn-glycerol (dioctadecanoyl, n-C18:0) => ADP + 1,2-dioctadecanoyl-sn-glycerol 3-phosphate + H+ | cytosol | - | NRG857_20200 | -
Phosphatidylglycerol synthase (n-C18:0) | CDP-1,2-dioctadecanoylglycerol + Glycerol 3-phosphate => Phosphatidylglycerophosphate (dioctadecanoyl, n-C18:0) + CMP + H+ | cytosol | 2.7.8.5 | NRG857_09550 | -
phosphatidylglycerol phosphate phosphatase (n-C18:0) | H2O + Phosphatidylglycerophosphate (dioctadecanoyl, n-C18:0) => Phosphate + Phosphatidylglycerol (dioctadecanoyl, n-C18:0) | cytosol | 3.1.3.27 | NRG857_01965 or NRG857_06570 | -
Lysophospholipase L2 (acyltransferase, 2-acyl-glycerophosphoethanolamine, n-C18:0) | 2-Acyl-sn-glycero-3-phosphoethanolamine (n-C18:0) + Phosphatidylglycerol (dioctadecanoyl, n-C18:0) => acyl phosphatidylglycerol (n-C18:0) + sn-Glycero-3-phosphoethanolamine | cytosol | - | NRG857_18985 | -
Lysophospholipase L2 (acyltransferase, 2-acyl-glycerophosphoglycerol, n-C18:0) | 2-Acyl-sn-glycero-3-phosphoglycerol (n-C18:0) + Phosphatidylglycerol (dioctadecanoyl, n-C18:0) => acyl phosphatidylglycerol (n-C18:0) + Glycerophosphoglycerol | cytosol | - | NRG857_18985 | -
Phosphatidylserine syntase (n-C18:0) | CDP-1,2-dioctadecanoylglycerol + L-Serine => CMP + phosphatidylserine (dioctadecanoyl, n-C18:0) + H+ | cytosol | 2.7.8.8 | NRG857_12840 | -
Phosphatidylserine decarboxylase (n-C18:0) | H+ + phosphatidylserine (dioctadecanoyl, n-C18:0) => CO2 + phosphatidylethanolamine (dioctadecanoyl, n-C18:0) | cytosol | 4.1.1.65 | NRG857_21160 | -
acyl-phosphate:glycerol-3-phosphate acyltransferase (C18:1) | Octadecanoyl-phosphate (n-C18:1) + Glycerol 3-phosphate => 1-octadec-11-enoyl-sn-glycerol 3-phosphate + Phosphate + H+ | cytosol | - | NRG857_15235 | -
1-octadec-7-enoyl-sn-glycerol 3-phosphate O-acyltransferase (n-C18:1) | cis-octadec-11-enoyl-[acyl-carrier protein] (n-C18:1) + 1-octadec-11-enoyl-sn-glycerol 3-phosphate => 1,2-dioctadec-11-enoyl-sn-glycerol 3-phosphate + acyl carrier protein | cytosol | 2.3.1.51 | NRG857_14995 | -
CDP-diacylglycerol synthetase (n-C18:1) | CTP + H+ + 1,2-dioctadec-11-enoyl-sn-glycerol 3-phosphate => Diphosphate + CDP-1,2-dioctadec-11-enoylglycerol | cytosol | 2.7.7.41 | NRG857_00895 | -
CDP-Diacylglycerol pyrophostatase (n-C18:1) | H2O + CDP-1,2-dioctadec-11-enoylglycerol => CMP + 1,2-dioctadec-11-enoyl-sn-glycerol 3-phosphate + 2 H+ | cytosol | 3.6.1.26 | NRG857_19560 | -
Phosphatidate phosphatase (n-C18:1) | H2O + 1,2-dioctadec-11-enoyl-sn-glycerol 3-phosphate => 1,2-Diacyl-sn-glycerol (dioctadec-11-enoyl, n-C18:1) + Phosphate | cytosol | - | NRG857_06570 | -
diacylglycerol kinase (n-C18:1) | 1,2-Diacyl-sn-glycerol (dioctadec-11-enoyl, n-C18:1) + ATP => ADP + H+ + 1,2-dioctadec-11-enoyl-sn-glycerol 3-phosphate | cytosol | - | NRG857_20200 | -
Phosphatidylglycerol synthase (n-C18:1) | Glycerol 3-phosphate + CDP-1,2-dioctadec-11-enoylglycerol => CMP + H+ + Phosphatidylglycerophosphate (dioctadec-11-enoyl, n-C18:1) | cytosol | 2.7.8.5 | NRG857_09550 | -
phosphatidylglycerol phosphate phosphatase (n-C18:1) | H2O + Phosphatidylglycerophosphate (dioctadec-11-enoyl, n-C18:1) => Phosphate + Phosphatidylglycerol (dioctadec-11-enoyl, n-C18:1) | cytosol | 3.1.3.27 | NRG857_06570 or NRG857_01965 | -
cyclopropane fatty acid synthase (Phosphatidylglycerol, n-C18:0) | 2 S-Adenosyl-L-methionine + Phosphatidylglycerol (dioctadec-11-enoyl, n-C18:1) => cyclopropane phosphatidylglycerol (dioctadec-11,12-cyclo-anoyl, n-C18:0 cyclo) + 2 S-Adenosyl-L-homocysteine + 2 H+ | cytosol | 2.1.1.79 | NRG857_08330 | -
Lysophospholipase L2 (acyltransferase, 2-acyl-glycerophosphoethanolamine, n-C18:1) | 2-Acyl-sn-glycero-3-phosphoethanolamine (n-C18:1) + Phosphatidylglycerol (dioctadec-11-enoyl, n-C18:1) => acyl phosphatidylglycerol (n-C18:1) + sn-Glycero-3-phosphoethanolamine | cytosol | - | NRG857_18985 | -
Lysophospholipase L2 (acyltransferase, 2-acyl-glycerophosphoglycerol, n-C18:1) | 2-Acyl-sn-glycero-3-phosphoglycerol (n-C18:1) + Phosphatidylglycerol (dioctadec-11-enoyl, n-C18:1) => acyl phosphatidylglycerol (n-C18:1) + Glycerophosphoglycerol | cytosol | - | NRG857_18985 | -
Phosphatidylserine syntase (n-C18:1) | L-Serine + CDP-1,2-dioctadec-11-enoylglycerol => CMP + H+ + phosphatidylserine (dioctadec-11-enoyl, n-C18:1) | cytosol | 2.7.8.8 | NRG857_12840 | -
Phosphatidylserine decarboxylase (n-C18:1) | H+ + phosphatidylserine (dioctadec-11-enoyl, n-C18:1) => phosphatidylethanolamine (dioctadec-11-enoyl, n-C18:1) + CO2 | cytosol | 4.1.1.65 | NRG857_21160 | -
cyclopropane fatty acid synthase (Phosphatidylethanolamine, n-C18:0) | 2 S-Adenosyl-L-methionine + phosphatidylethanolamine (dioctadec-11-enoyl, n-C18:1) => 2 S-Adenosyl-L-homocysteine + 2 H+ + cyclopropane phosphatidylethanolamine (dioctadec-11,12-cyclo-anoyl, n-C18:0 cyclo) | cytosol | 2.1.1.79 | NRG857_08330 | -
glycerol-3-phosphate acyltransferase (C12:0) | Dodecanoyl-ACP (n-C12:0ACP) + Glycerol 3-phosphate => acyl carrier protein + 1-dodecanoyl-sn-glycerol 3-phosphate | cytosol | 2.3.1.15 | NRG857_05275 and NRG857_20195 | -
glycerol-3-phosphate acyltransferase (C14:0) | Myristoyl-ACP (n-C14:0ACP) + Glycerol 3-phosphate => acyl carrier protein + 1-tetradecanoyl-sn-glycerol 3-phosphate | cytosol | 2.3.1.15 | NRG857_05275 and NRG857_20195 | -
glycerol-3-phosphate acyltransferase (C14:1) | cis-tetradec-7-enoyl-[acyl-carrier protein] (n-C14:1) + Glycerol 3-phosphate => 1-tetradec-7-enoyl-sn-glycerol 3-phosphate + acyl carrier protein | cytosol | 2.3.1.15 | NRG857_05275 and NRG857_20195 | -
glycerol-3-phosphate acyltransferase (C16:0) | Palmitoyl-ACP (n-C16:0ACP) + Glycerol 3-phosphate => 1-hexadecanoyl-sn-glycerol 3-phosphate + acyl carrier protein | cytosol | 2.3.1.15 | NRG857_05275 and NRG857_20195 | -
glycerol-3-phosphate acyltransferase (C16:1) | cis-hexadec-9-enoyl-[acyl-carrier protein] (n-C16:1) + Glycerol 3-phosphate => acyl carrier protein + 1-hexadec-9-enoyl-sn-glycerol 3-phosphate | cytosol | 2.3.1.15 | NRG857_05275 and NRG857_20195 | -
glycerol-3-phosphate acyltransferase (C18:0) | Glycerol 3-phosphate + Octadecanoyl-ACP (n-C18:0ACP) => 1-octadecanoyl-sn-glycerol 3-phosphate + acyl carrier protein | cytosol | 2.3.1.15 | NRG857_05275 and NRG857_20195 | -
glycerol-3-phosphate acyltransferase (C18:1) | cis-octadec-11-enoyl-[acyl-carrier protein] (n-C18:1) + Glycerol 3-phosphate => 1-octadec-11-enoyl-sn-glycerol 3-phosphate + acyl carrier protein | cytosol | 2.3.1.15 | NRG857_05275 and NRG857_20195 | -
Phosphatidylserine syntase (n-C14:0) | CDP-1,2-ditetradecanoylglycerol + L-Serine => CMP + phosphatidylserine (ditetradecanoyl, n-C14:0) + H+ | cytosol | - | NRG857_12840 | -
Phosphatidylserine decarboxylase (n-C14:0) | phosphatidylserine (ditetradecanoyl, n-C14:0) + H+ => phosphatidylethanolamine (ditetradecanoyl, n-C14:0) + CO2 | cytosol | - | NRG857_21160 | -
Lysophospholipase L2 (acyltransferase, 2-acyl-glycerophosphoglycerol, n-C12:0) | 2-Acyl-sn-glycero-3-phosphoglycerol (n-C12:0) + Phosphatidylglycerol (didodecanoyl, n-C12:0) => acyl phosphatidylglycerol (n-C12:0) + Glycerophosphoglycerol | cytosol | - | NRG857_18985 | -
Phosphatidylserine syntase (n-C12:0) | L-Serine + CDP-1,2-didodecanoylglycerol => phosphatidylserine (didodecanoyl, n-C12:0) + CMP + H+ | cytosol | 2.7.8.8 | NRG857_12840 | -
Phosphatidylserine decarboxylase (n-C12:0) | phosphatidylserine (didodecanoyl, n-C12:0) + H+ => CO2 + phosphatidylethanolamine (didodecanoyl, n-C12:0) | cytosol | 4.1.1.65 | NRG857_21160 | -
acylphosphatase (C12:0) | Dodecanoly-phosphate (n-C12:0) + H2O => Dodecanoate (n-C12:0) + Phosphate + 2 H+ | cytosol | - | NRG857_04405 | -
2-acyl-glycerophospho-ethanolamine acyltransferase (n-C12:0) | 2-Acyl-sn-glycero-3-phosphoethanolamine (n-C12:0) + ATP + Dodecanoate (n-C12:0) => AMP + Diphosphate + phosphatidylethanolamine (didodecanoyl, n-C12:0) | cytosol | - | NRG857_14010 | -
2-acyl-glycerophospho-glycerol acyltransferase (n-C12:0) | 2-Acyl-sn-glycero-3-phosphoglycerol (n-C12:0) + Dodecanoate (n-C12:0) + ATP => AMP + Diphosphate + Phosphatidylglycerol (didodecanoyl, n-C12:0) | cytosol | - | NRG857_14010 | -
acyl-(acyl carrier protein):phosphate acyltransferase (C14:0) | Myristoyl-ACP (n-C14:0ACP) + Phosphate + H+ => acyl carrier protein + Tetradecanoyl-phosphate (n-C14:0) | cytosol | - | NRG857_05275 and NRG857_05255 | -
acylphosphatase (C14:0) | H2O + Tetradecanoyl-phosphate (n-C14:0) => tetradecanoate (n-C14:0) + Phosphate + 2 H+ | cytosol | - | NRG857_04405 | -
2-acyl-glycerophospho-ethanolamine acyltransferase (n-C14:0) | tetradecanoate (n-C14:0) + 2-Acyl-sn-glycero-3-phosphoethanolamine (n-C14:0) + ATP => AMP + phosphatidylethanolamine (ditetradecanoyl, n-C14:0) + Diphosphate | cytosol | - | NRG857_14010 | -
2-acyl-glycerophospho-glycerol acyltransferase (n-C14:0) | tetradecanoate (n-C14:0) + ATP + 2-Acyl-sn-glycero-3-phosphoglycerol (n-C14:0) => Phosphatidylglycerol (ditetradecanoyl, n-C14:0) + AMP + Diphosphate | cytosol | - | NRG857_14010 | -
acyl-(acyl carrier protein):phosphate acyltransferase (C14:1) | Phosphate + H+ + cis-tetradec-7-enoyl-[acyl-carrier protein] (n-C14:1) => acyl carrier protein + Tetradecanoyl-phosphate (n-C14:1) | cytosol | - | NRG857_05275 and NRG857_05255 | -
acylphosphatase (C14:1) | H2O + Tetradecanoyl-phosphate (n-C14:1) => tetradecenoate (n-C14:1) + Phosphate + 2 H+ | cytosol | - | NRG857_04405 | -
2-acyl-glycerophospho-ethanolamine acyltransferase (n-C14:1) | 2-Acyl-sn-glycero-3-phosphoethanolamine (n-C14:1) + tetradecenoate (n-C14:1) + ATP => AMP + phosphatidylethanolamine (ditetradec-7-enoyl, n-C14:1) + Diphosphate | cytosol | - | NRG857_14010 | -
2-acyl-glycerophospho-glycerol acyltransferase (n-C14:1) | 2-Acyl-sn-glycero-3-phosphoglycerol (n-C14:1) + tetradecenoate (n-C14:1) + ATP => Phosphatidylglycerol (ditetradec-7-enoyl, n-C14:1) + AMP + Diphosphate | cytosol | - | NRG857_14010 | -
acyl-(acyl carrier protein):phosphate acyltransferase (C16:0) | Palmitoyl-ACP (n-C16:0ACP) + Phosphate + H+ => Hexadecanoyl-phosphate (n-C16:0) + acyl carrier protein | cytosol | - | NRG857_05275 and NRG857_05255 | -
acylphosphatase (C16:0) | H2O + Hexadecanoyl-phosphate (n-C16:0) => Hexadecanoate (n-C16:0) + Phosphate + 2 H+ | cytosol | - | NRG857_04405 | -
2-acyl-glycerophospho-ethanolamine acyltransferase (n-C16:0) | Hexadecanoate (n-C16:0) + 2-Acyl-sn-glycero-3-phosphoethanolamine (n-C16:0) + ATP => phosphatidylethanolamine (dihexadecanoyl, n-C16:0) + AMP + Diphosphate | cytosol | 2.3.1.40 | NRG857_14010 | -
2-acyl-glycerophospho-glycerol acyltransferase (n-C16:0) | Hexadecanoate (n-C16:0) + ATP + 2-Acyl-sn-glycero-3-phosphoglycerol (n-C16:0) => Phosphatidylglycerol (dihexadecanoyl, n-C16:0) + AMP + Diphosphate | cytosol | - | NRG857_14010 | -
acyl-(acyl carrier protein):phosphate acyltransferase (C16:1) | cis-hexadec-9-enoyl-[acyl-carrier protein] (n-C16:1) + Phosphate + H+ => acyl carrier protein + Hexadecanoyl-phosphate (n-C16:1) | cytosol | - | NRG857_05275 and NRG857_05255 | -
acylphosphatase (C16:1) | H2O + Hexadecanoyl-phosphate (n-C16:1) => Hexadecenoate (n-C16:1) + Phosphate + 2 H+ | cytosol | - | NRG857_04405 | -
2-acyl-glycerophospho-ethanolamine acyltransferase (n-C16:1) | 2-Acyl-sn-glycero-3-phosphoethanolamine (n-C16:1) + ATP + Hexadecenoate (n-C16:1) => phosphatidylethanolamine (dihexadec-9enoyl, n-C16:1) + AMP + Diphosphate | cytosol | - | NRG857_14010 | -
2-acyl-glycerophospho-glycerol acyltransferase (n-C16:1) | 2-Acyl-sn-glycero-3-phosphoglycerol (n-C16:1) + ATP + Hexadecenoate (n-C16:1) => Phosphatidylglycerol (dihexadec-9-enoyl, n-C16:1) + AMP + Diphosphate | cytosol | - | NRG857_14010 | -
acyl-(acyl carrier protein):phosphate acyltransferase (C18:0) | H+ + Phosphate + Octadecanoyl-ACP (n-C18:0ACP) => acyl carrier protein + Octadecanoyl-phosphate (n-C18:0) | cytosol | - | NRG857_05275 and NRG857_05255 | -
acylphosphatase (C18:0) | H2O + Octadecanoyl-phosphate (n-C18:0) => octadecanoate (n-C18:0) + 2 H+ + Phosphate | cytosol | - | NRG857_04405 | -
2-acyl-glycerophospho-ethanolamine acyltransferase (n-C18:0) | octadecanoate (n-C18:0) + ATP + 2-Acyl-sn-glycero-3-phosphoethanolamine (n-C18:0) => AMP + phosphatidylethanolamine (dioctadecanoyl, n-C18:0) + Diphosphate | cytosol | 2.3.1.40 | NRG857_14010 | -
2-acyl-glycerophospho-glycerol acyltransferase (n-C18:0) | octadecanoate (n-C18:0) + 2-Acyl-sn-glycero-3-phosphoglycerol (n-C18:0) + ATP => Diphosphate + AMP + Phosphatidylglycerol (dioctadecanoyl, n-C18:0) | cytosol | - | NRG857_14010 | -
acyl-(acyl carrier protein):phosphate acyltransferase (C18:1) | cis-octadec-11-enoyl-[acyl-carrier protein] (n-C18:1) + Phosphate + H+ => Octadecanoyl-phosphate (n-C18:1) + acyl carrier protein | cytosol | - | NRG857_05275 and NRG857_05255 | -
acylphosphatase (C18:1) | Octadecanoyl-phosphate (n-C18:1) + H2O => octadecenoate (n-C18:1) + Phosphate + 2 H+ | cytosol | - | NRG857_04405 | -
2-acyl-glycerophospho-ethanolamine acyltransferase (n-C18:1) | octadecenoate (n-C18:1) + 2-Acyl-sn-glycero-3-phosphoethanolamine (n-C18:1) + ATP => phosphatidylethanolamine (dioctadec-11-enoyl, n-C18:1) + AMP + Diphosphate | cytosol | - | NRG857_14010 | -

Subsystem: Glycerophospholipid Metabolism